Organism: Mus musculus
Category: Metabolite Pathway / Metabolic

Summary:
A triglyceride (TG, triacylglycerol, TAG, or triacylglyceride) is an ester derived from glycerol and three fatty acids. Triglycerides are the main constituents of body fat in humans and other animals, as well as vegetable fat. They are also present in the blood to enable the bidirectional transference of adipose fat and blood glucose from the liver, and are a major component of human skin oils. (Wikipedia) De novo biosynthesis of triglycerides is also known as the phosphatidic acid pathway, and it is mainly associated with the liver and adipose tissue. All membrane-localized enzymes are coloured dark green in the image. First, dihydroxyacetone phosphate (or glycerone phosphate) from glycolysis is used by the cytosolic enzyme glycerol-3-phosphate dehydrogenase [NAD(+)] to synthesize sn-glycerol 3-phosphate. Second, the mitochondrial outer membrane enzyme glycerol-3-phosphate acyltransferase esterifies an acyl-group to the sn-1 position of sn-glycerol 3-phosphate to form 1-acyl-sn-glycerol 3-phosphate (lysophosphatidic acid or LPA). The next three steps are localized to the endoplasmic reticulum membrane. The enzyme 1-acyl-sn-glycerol-3-phosphate acyltransferase converts LPA into phosphatidic acid (1,2-diacyl-sn-glycerol 3-phosphate) by esterifying an acyl-group to the sn-2 position of the glycerol backbone. Next, magnesium-dependent phosphatidate phosphatase catalyzes the conversion of phosphatidic acid into diacylglycerol. Last, the enzyme diacylglycerol O-acyltransferase synthesizes triacylglycerol from diacylglycerol and a fatty acyl-CoA.

Reactions among these elements:
1. Dihydroxyacetone phosphate + NADH => Glycerol 3-phosphate + NAD; catalysed by Glycerol-3-phosphate dehydrogenase [NAD(+)], cytoplasmic (Gpd1)
2. Isoheneicosanoyl-CoA + Glycerol 3-phosphate => Coenzyme A + LysoPA(i-21:0/0:0); catalysed by Glycerol-3-phosphate acyltransferase (Gpam)
3. LysoPA(i-21:0/0:0) + Isopentadecanoyl-CoA => Coenzyme A + PA(i-21:0/i-15:0); catalysed by 1-Acyl-sn-glycerol-3-phosphate acyltransferase (Agpat2)
4. PA(i-21:0/i-15:0) + Water => DG(i-21:0/i-15:0/0:0) + Phosphate; catalysed by Phosphatidate phosphatase (Lpin1)
5. DG(i-21:0/i-15:0/0:0) + Pentadecanoyl-CoA => TG(i-21:0/i-15:0/15:0) + Coenzyme A; catalysed by Diacylglycerol O-acyltransferase

Proteins:
Glycerol-3-phosphate dehydrogenase [NAD(+)], cytoplasmic (Gpd1, P13707)

Metabolites:
Coenzyme A; DG(i-21:0/i-15:0/0:0); Dihydroxyacetone phosphate; Glycerol 3-phosphate; Hydrogen Ion; Isoheneicosanoyl-CoA; Isopentadecanoyl-CoA; LysoPA(i-21:0/0:0); NAD; NADH; PA(i-21:0/i-15:0); Pentadecanoyl-CoA; Phosphate; TG(i-21:0/i-15:0/15:0); Water

References:
PMID 3027100, PMID 3755721, PMID 3015943, PMID 1721057, PMID 16682971, PMID 16141072, PMID 9299423, PMID 14656967, PMID 15367102, PMID 11792863, PMID 11138012, PMID 9789033

Pathway: De Novo Triacylglycerol Biosynthesis TG(i-21:0/i-15:0/15:0) (SMP0148530)